AGORA2 Salmonella enterica subsp enterica serovar Typhimurium str SL1344: Transport, periplasmatic (part 1 of 2)
Organism: Salmonella enterica subsp enterica serovar Typhimurium str SL1344
440 reactions.

1. (S)-propane-1,2-diol diffusion extracellular to periplasm (12PPD_Stex)
   (S)-propane-1,2-diol [extracellular space] <=> (S)-propane-1,2-diol [periplasm]

2. S-Propane-1,2-diol facilitated transport, periplasmatic (12PPDtpp)
   (S)-propane-1,2-diol [periplasm] <=> (S)-propane-1,2-diol [cytosol]

3. 1,5-Diaminopentane diffusion extracellular to periplasm (15DAPtex)
   1,5-Diaminopentane [extracellular space] <=> 1,5-Diaminopentane [periplasm]

4. Lysine/Cadaverine antiporter, periplasmatic (CADVtpp)
   1,5-Diaminopentane [cytosol] + H+ [periplasm] + L-lysine [periplasm] <=> 1,5-Diaminopentane [periplasm] + H+ [cytosol] + L-lysine [cytosol]

5. L-lysine reversible transport via proton symport, periplasmatic (LYSt2rpp)
   H+ [periplasm] + L-lysine [periplasm] <=> H+ [cytosol] + L-lysine [cytosol]

6. L-lysine transport out via proton antiport (cytoplasm to extracellular), periplasmatic (LYSt3pp)
   H+ [periplasm] + L-lysine [cytosol] => H+ [cytosol] + L-lysine [periplasm]

7. L-lysine diffusion extracellular to periplasm (LYS_Ltex)
   L-lysine [extracellular space] <=> L-lysine [periplasm]

8. 1,5-Diaminopentane (cadaverine) export, periplasmatic (15DAPtpp)
   1,5-Diaminopentane [cytosol] => 1,5-Diaminopentane [periplasm]

9. 2-Dehydro-3-deoxy-D-gluconate diffusion extracellular to periplasm (2DDGLCNtex)
   2-Dehydro-3-deoxy-D-gluconate [extracellular space] <=> 2-Dehydro-3-deoxy-D-gluconate [periplasm]

10. 2-dehydro-3-deoxy-D-gluconate transport via proton symport, reversible, periplasmatic (DDGLCNt2rpp)
   2-Dehydro-3-deoxy-D-gluconate [periplasm] + H+ [periplasm] <=> 2-Dehydro-3-deoxy-D-gluconate [cytosol] + H+ [cytosol]

11. 2-Demethylmenaquinone 8 diffusion extracellular to periplasm (2DMMQ8tex)
   2-Demethylmenaquinone 8 [extracellular space] <=> 2-Demethylmenaquinone 8 [periplasm]

12. 2-Demethylmenaquinone 8 uptake via ABC transporter, periplasmatic (2DMMQ8abcpp)
   2-Demethylmenaquinone 8 [periplasm] + ATP [cytosol] + H2O [cytosol] => 2-Demethylmenaquinone 8 [cytosol] + ADP [cytosol] + H+ [cytosol] + phosphate [cytosol]

13. (3,4-dihydroxyphenyl)acetate diffusion extracellular to periplasm (34DHPHAtex)
   (3,4-dihydroxyphenyl)acetate [extracellular space] <=> (3,4-dihydroxyphenyl)acetate [periplasm]

14. (3,4-dihydroxyphenyl)acetate transport in via proton symport reversible, periplasmatic (34DHPHAt2rpp)
   (3,4-dihydroxyphenyl)acetate [periplasm] + H+ [periplasm] <=> (3,4-dihydroxyphenyl)acetate [cytosol] + H+ [cytosol]

15. L-dopa diffusion extracellular to periplasm (34DHPHEtex)
   L-dopa [extracellular space] <=> L-dopa [periplasm]

16. L-Dopa/Dopamine antiport, periplasmatic (DOPA34DHPHEtpp)
   L-dopa [periplasm] + Dopamine [cytosol] <=> L-dopa [cytosol] + Dopamine [periplasm]

17. Dopamine diffusion extracellular to periplasm (DOPAtex)
   Dopamine [extracellular space] <=> Dopamine [periplasm]

18. 3-Hydroxyphenylacetate diffusion extracellular to periplasm (3HPHACtex)
   3-Hydroxyphenylacetate [extracellular space] <=> 3-Hydroxyphenylacetate [periplasm]

19. 3-Hydroxyphenylacetate transport in via proton symport reversible, periplasmatic (33HPHACt2rpp)
   3-Hydroxyphenylacetate [periplasm] + H+ [periplasm] <=> 3-Hydroxyphenylacetate [cytosol] + H+ [cytosol]

20. 4-Aminobutanoate diffusion extracellular to periplasm (4ABUTtex)
   4-Aminobutanoate [extracellular space] <=> 4-Aminobutanoate [periplasm]

21. Transport of 4-Aminobutyrate  via Proton Symport, Reversible, periplasmatic (ABUTt2rpp)
   4-Aminobutanoate [periplasm] + H+ [periplasm] <=> 4-Aminobutanoate [cytosol] + H+ [cytosol]

22. (4-hydroxyphenyl)acetaldehyde diffusion extracellular to periplasm (4HOXPACDtex)
   (4-hydroxyphenyl)acetaldehyde [extracellular space] <=> (4-hydroxyphenyl)acetaldehyde [periplasm]

23. (4-hydroxyphenyl)acetaldehyde transport in via proton symport reversible, periplasmatic (4HOXPACDt2rpp)
   (4-hydroxyphenyl)acetaldehyde [periplasm] + H+ [periplasm] <=> (4-hydroxyphenyl)acetaldehyde [cytosol] + H+ [cytosol]

24. 5-aminosalicylic acid (Mesalamine) diffusion extracellular to periplasm (5ASAtex)
   5-Aminosalicylic Acid (Mesalamine) [extracellular space] <=> 5-Aminosalicylic Acid (Mesalamine) [periplasm]

25. 5-aminosalicylic acid permease, periplasmatic (5ASAppp)
   5-Aminosalicylic Acid (Mesalamine) [periplasm] <=> 5-Aminosalicylic Acid (Mesalamine) [cytosol]

26. 5-Fluorouracil diffusion extracellular to periplasm (5FURAtex)
   5-Fluorouracil [extracellular space] <=> 5-Fluorouracil [periplasm]

27. 5-Fluorouracil transport via Faciliated Diffusion, periplasmatic (5FURAtpp)
   5-Fluorouracil [periplasm] <=> 5-Fluorouracil [cytosol]

28. 5-Methylthioadenosine diffusion extracellular to periplasm (5MTAtex)
   5-Methylthioadenosine [extracellular space] <=> 5-Methylthioadenosine [periplasm]

29. Transport of 5-S-Methyl-5-Thioadenosine, periplasmatic (5MTAtepp)
   5-Methylthioadenosine [periplasm] <=> 5-Methylthioadenosine [cytosol]

30. 7-Aminoclonazepam diffusion extracellular to periplasm (7A_CZPtex)
   7-Aminoclonazepam [extracellular space] <=> 7-Aminoclonazepam [periplasm]

31. N-Acetyl-5-Aminosalicylic Acid permease, periplasmatic (AC5ASAppp)
   N-Acetyl-5-Aminosalicylic Acid [cytosol] <=> N-Acetyl-5-Aminosalicylic Acid [periplasm]

32. N-Acetyl-5-Aminosalicylic Acid diffusion extracellular to periplasm (AC5ASAtex)
   N-Acetyl-5-Aminosalicylic Acid [extracellular space] <=> N-Acetyl-5-Aminosalicylic Acid [periplasm]

33. acetaldehyde diffusion extracellular to periplasm (ACALDtex)
   Acetaldehyde [extracellular space] <=> Acetaldehyde [periplasm]

34. Acetaldehyde Reversible Transport, periplasmatic (ACALDtpp)
   Acetaldehyde [periplasm] <=> Acetaldehyde [cytosol]

35. N-acetyl-D-glucosamine diffusion extracellular to periplasm (ACGAMtex)
   N-acetyl-D-glucosamine [extracellular space] <=> N-acetyl-D-glucosamine [periplasm]

36. N-acetylglucosamine transport via proton symport irreversible, periplasmatic (ACGAMt2pp)
   N-acetyl-D-glucosamine [periplasm] + H+ [periplasm] => N-acetyl-D-glucosamine [cytosol] + H+ [cytosol]

37. N-Acetyl-D-glucosamine transport via PEP:Pyr PTS, periplasmatic (ACGAptspp)
   N-acetyl-D-glucosamine [periplasm] + Phosphoenolpyruvate [cytosol] => N-acetyl-D-glucosamine 6-phosphate(2-) [cytosol] + Pyruvate [cytosol]

38. Transport of Pyruvate Reversible via Proton Symport, periplasmatic (PYRt2rpp)
   H+ [periplasm] + Pyruvate [periplasm] <=> H+ [cytosol] + Pyruvate [cytosol]

39. N-Acetylisoniazid permease, periplasmatic (ACISNZDppp)
   N-Acetylisoniazid [cytosol] <=> N-Acetylisoniazid [periplasm]

40. N-Acetylisoniazid diffusion extracellular to periplasm (ACISNZDtex)
   N-Acetylisoniazid [extracellular space] <=> N-Acetylisoniazid [periplasm]

41. N-acetylneuraminate diffusion extracellular to periplasm (ACNAMtex)
   N-acetylneuraminate [extracellular space] <=> N-acetylneuraminate [periplasm]

42. N-acetylneuraminic acid uptake via ABC transporter, periplasmatic (ACNAMabcpp)
   N-acetylneuraminate [periplasm] + ATP [cytosol] + H2O [cytosol] => N-acetylneuraminate [cytosol] + ADP [cytosol] + H+ [cytosol] + phosphate [cytosol]

43. acetate diffusion extracellular to periplasm (ACtex)
   Acetate [extracellular space] <=> Acetate [periplasm]

44. acetate transporter, periplasmatic (ACtrpp)
   Acetate [periplasm] <=> Acetate [cytosol]

45. Adenosine diffusion extracellular to periplasm (ADNtex)
   Adenosine [extracellular space] <=> Adenosine [periplasm]

46. Adenosine Transport Cnt3, periplasmatic (ADNCNT3tcpp)
   Adenosine [periplasm] + H+ [periplasm] <=> Adenosine [cytosol] + H+ [cytosol]

47. Adenosylcobalamin diffusion extracellular to periplasm (ADOCBLtex)
   Adenosylcobalamin [extracellular space] <=> Adenosylcobalamin [periplasm]

48. Adenosylcobalamin transport via ABC system, periplasmatic (ADOCBLabcpp)
   Adenosylcobalamin [periplasm] + ATP [cytosol] + H2O [cytosol] => Adenosylcobalamin [cytosol] + ADP [cytosol] + H+ [cytosol] + phosphate [cytosol]

49. Release of B12 by SIMPle Diffusion, periplasmatic (CBLTDepp)
   Adenosylcobalamin [cytosol] => Adenosylcobalamin [periplasm]

50. 2-Oxoglutarate diffusion extracellular to periplasm (AKGtex)
   2-Oxoglutarate [extracellular space] <=> 2-Oxoglutarate [periplasm]

51. 2-oxoglutarate reversible transport via symport, periplasmatic (AKGt2rpp)
   2-Oxoglutarate [periplasm] + H+ [periplasm] <=> 2-Oxoglutarate [cytosol] + H+ [cytosol]

52. L-alanyl-L-aspartate diffusion extracellular to periplasm (ALAASPtex)
   L-alanyl-L-aspartate [extracellular space] <=> L-alanyl-L-aspartate [periplasm]

53. L-alanyl-L-aspartate transport via ABC system, periplasmatic (ALAASPabcpp)
   L-alanyl-L-aspartate [periplasm] + ATP [cytosol] + H2O [cytosol] => ADP [cytosol] + L-alanyl-L-aspartate [cytosol] + H+ [cytosol] + phosphate [cytosol]

54. L-alanyl-L-glutamine diffusion extracellular to periplasm (ALAGLNtex)
   L-alanyl-L-glutamine [extracellular space] <=> L-alanyl-L-glutamine [periplasm]

55. L-alanyl-L-glutamine transport via ABC system, periplasmatic (ALAGLNabcpp)
   L-alanyl-L-glutamine [periplasm] + ATP [cytosol] + H2O [cytosol] => ADP [cytosol] + L-alanyl-L-glutamine [cytosol] + H+ [cytosol] + phosphate [cytosol]

56. L-alanyl-L-glutamate diffusion extracellular to periplasm (ALAGLUtex)
   L-alanyl-L-glutamate [extracellular space] <=> L-alanyl-L-glutamate [periplasm]

57. L-alanyl-L-glutamate transport via ABC system, periplasmatic (ALAGLUabcpp)
   L-alanyl-L-glutamate [periplasm] + ATP [cytosol] + H2O [cytosol] => ADP [cytosol] + L-alanyl-L-glutamate [cytosol] + H+ [cytosol] + phosphate [cytosol]

58. L-alanylglycine diffusion extracellular to periplasm (ALAGLYtex)
   L-alanylglycine [extracellular space] <=> L-alanylglycine [periplasm]

59. L-alanylglycine transport via ABC system, periplasmatic (ALAGLYabcpp)
   L-alanylglycine [periplasm] + ATP [cytosol] + H2O [cytosol] => ADP [cytosol] + L-alanylglycine [cytosol] + H+ [cytosol] + phosphate [cytosol]

60. L-alanyl-L-histidine diffusion extracellular to periplasm (ALAHIStex)
   L-alanyl-L-histidine [extracellular space] <=> L-alanyl-L-histidine [periplasm]

61. L-alanyl-L-histidine transport via ABC system, periplasmatic (ALAHISabcpp)
   L-alanyl-L-histidine [periplasm] + ATP [cytosol] + H2O [cytosol] => ADP [cytosol] + L-alanyl-L-histidine [cytosol] + H+ [cytosol] + phosphate [cytosol]

62. L-alanyl-L-leucine diffusion extracellular to periplasm (ALALEUtex)
   L-alanyl-L-leucine [extracellular space] <=> L-alanyl-L-leucine [periplasm]

63. L-alanyl-L-leucine transport via ABC system, periplasmatic (ALALEUabcpp)
   L-alanyl-L-leucine [periplasm] + ATP [cytosol] + H2O [cytosol] => ADP [cytosol] + L-alanyl-L-leucine [cytosol] + H+ [cytosol] + phosphate [cytosol]

64. L-alanyl-L-threonine diffusion extracellular to periplasm (ALATHRtex)
   L-alanyl-L-threonine [extracellular space] <=> L-alanyl-L-threonine [periplasm]

65. L-alanyl-L-threonine transport via ABC system, periplasmatic (ALATHRabcpp)
   L-alanyl-L-threonine [periplasm] + ATP [cytosol] + H2O [cytosol] => ADP [cytosol] + L-alanyl-L-threonine [cytosol] + H+ [cytosol] + phosphate [cytosol]

66. D-alanine diffusion extracellular to periplasm (ALA_Dtex)
   D-alanine [extracellular space] <=> D-alanine [periplasm]

67. D-Alanine Transport via Proton Symport, periplasmatic (DALAt2rpp)
   D-alanine [periplasm] + H+ [periplasm] <=> D-alanine [cytosol] + H+ [cytosol]

68. L-alanine diffusion extracellular to periplasm (ALA_Ltex)
   L-alanine [extracellular space] <=> L-alanine [periplasm]

69. Transport of Alanine via Pat4, periplasmatic (ALAPAT4tepp)
   L-alanine [periplasm] <=> L-alanine [cytosol]

70. L-alanine transport in via proton symport, periplasmatic (ALAt2pp)
   L-alanine [periplasm] + H+ [periplasm] => L-alanine [cytosol] + H+ [cytosol]

71. Allantoin diffusion extracellular to periplasm (ALLTNtex)
   Allantoin [extracellular space] <=> Allantoin [periplasm]

72. Allatoin transport in via proton symport, periplasmatic (ALLTNt2rpp)
   Allantoin [periplasm] + H+ [periplasm] <=> Allantoin [cytosol] + H+ [cytosol]

73. 7-Amino Nitrozepam diffusion extracellular to periplasm (ANZPtex)
   7-Amino Nitrozepam [extracellular space] <=> 7-Amino Nitrozepam [periplasm]

74. Arabinotriose diffusion extracellular to periplasm (ARABTTRtex)
   Arabinotriose [extracellular space] <=> Arabinotriose [periplasm]

75. L-arabinose diffusion extracellular to periplasm (ARAB_Ltex)
   L-arabinose [extracellular space] <=> L-arabinose [periplasm]

76. L-arabinose transport via ABC system, periplasmatic (ARBabcpp), EC 3.6.3.17
   L-arabinose [periplasm] + ATP [cytosol] + H2O [cytosol] => ADP [cytosol] + L-arabinose [cytosol] + H+ [cytosol] + phosphate [cytosol]

77. Arbutin diffusion extracellular to periplasm (ARBTtex)
   Arbutin [extracellular space] <=> Arbutin [periplasm]

78. arbutin transport via PEP:Pyr PTS, periplasmatic (ARBTptspp)
   Arbutin [periplasm] + Phosphoenolpyruvate [cytosol] => Arbutin 6-phosphate [cytosol] + Pyruvate [cytosol]

79. L-arginine diffusion extracellular to periplasm (ARG_Ltex)
   L-arginine [extracellular space] <=> L-arginine [periplasm]

80. Y+Lat2 Utilized Transport, periplasmatic (r1667pp)
   L-arginine [periplasm] + Ornithine [cytosol] <=> L-arginine [cytosol] + Ornithine [periplasm]

81. ornithine transport via ABC system, periplasmatic (ORNabcpp), EC 3.6.3.21
   ATP [cytosol] + H2O [cytosol] + Ornithine [periplasm] => ADP [cytosol] + H+ [cytosol] + Ornithine [cytosol] + phosphate [cytosol]

82. orntithine reversible transport in via proton symport, periplasmatic (ORNt2rpp)
   H+ [periplasm] + Ornithine [periplasm] <=> H+ [cytosol] + Ornithine [cytosol]

83. putrescine/ornithine antiporter, periplasmatic (PTRCORNt7pp)
   Ornithine [cytosol] + Putrescine [periplasm] <=> Ornithine [periplasm] + Putrescine [cytosol]

84. Ornithine diffusion extracellular to periplasm (ORNtex)
   Ornithine [extracellular space] <=> Ornithine [periplasm]

85. L-aspartate diffusion extracellular to periplasm (ASP_Ltex)
   L-aspartate [extracellular space] <=> L-aspartate [periplasm]

86. L-aspartate transport via ABC system, periplasmatic (ASPabcpp), EC 3.6.3.21
   L-aspartate [periplasm] + ATP [cytosol] + H2O [cytosol] => ADP [cytosol] + L-aspartate [cytosol] + H+ [cytosol] + phosphate [cytosol]

87. Aspartate transport via proton symport (2 H) irreversible, periplasmatic (ASPt2_2ipp)
   L-aspartate [periplasm] + 2 H+ [periplasm] => L-aspartate [cytosol] + 2 H+ [cytosol]

88. L-asparate transport via proton symport (3 H), periplasmatic (ASPt2_3pp)
   L-aspartate [periplasm] + 3 H+ [periplasm] => L-aspartate [cytosol] + 3 H+ [cytosol]

89. (R)-3-hydroxybutyrate diffusion extracellular to periplasm (BHBtex)
   (R)-3-hydroxybutyrate [extracellular space] <=> (R)-3-hydroxybutyrate [periplasm]

90. Transport of (R)-3-hydroxybutanoate [extraorganism-cytosol](passive), periplasmatic (BHBtppp)
   (R)-3-hydroxybutyrate [periplasm] <=> (R)-3-hydroxybutyrate [cytosol]

91. Benzamide transport via proton symport, periplasm (BZAMt2rpp)
   Benzamide [periplasm] + H+ [periplasm] <=> Benzamide [cytosol] + H+ [cytosol]

92. beta-glucuronidase reaction product export Benzoate, periplasmatic (BZtepp)
   benzoate [cytosol] => benzoate [periplasm]

93. benzoate diffusion extracellular to periplasm (BZtex)
   benzoate [extracellular space] <=> benzoate [periplasm]

94. chenodeoxycholate diffusion extracellular to periplasm (C02528tex)
   chenodeoxycholate [extracellular space] <=> chenodeoxycholate [periplasm]

95. calcium(2+) diffusion extracellular to periplasm (CA2tex), EC 3.6.3.8
   calcium(2+) [extracellular space] <=> calcium(2+) [periplasm]

96. Calcium transport via proton antiport, irreversible, periplasmatic (CAt4ipp)
   calcium(2+) [periplasm] + H+ [cytosol] => calcium(2+) [cytosol] + H+ [periplasm]

97. Cob(I)alamin diffusion extracellular to periplasm (CBL1tex)
   Cob(I)alamin [extracellular space] <=> Cob(I)alamin [periplasm]

98. Cob(1)alamin transport via ABC system, periplasmatic (CBL1abcpp), EC 3.6.3.33
   ATP [cytosol] + Cob(I)alamin [periplasm] + H2O [cytosol] => ADP [cytosol] + Cob(I)alamin [cytosol] + H+ [cytosol] + phosphate [cytosol]

99. Cobalamin secretion, periplasmatic (CBl1tepp)
   Cob(I)alamin [cytosol] => Cob(I)alamin [periplasm]

100. Cob(II)alamin diffusion extracellular to periplasm (CBL2tex)
   Cob(II)alamin [extracellular space] <=> Cob(II)alamin [periplasm]

101. Cob(II)alamin transport via ABC system, periplasmatic (CBL2abcpp)
   ATP [cytosol] + Cob(II)alamin [periplasm] + H2O [cytosol] => ADP [cytosol] + Cob(II)alamin [cytosol] + H+ [cytosol] + phosphate [cytosol]

102. cadmium transport out via ABC system, periplasmatic (CD2abc1pp)
   ATP [cytosol] + Cadmium [cytosol] + H2O [cytosol] => ADP [cytosol] + Cadmium [periplasm] + H+ [cytosol] + phosphate [cytosol]

103. Cadmium diffusion extracellular to periplasm (CD2tex)
   Cadmium [extracellular space] <=> Cadmium [periplasm]

104. L-cysteinylglycine diffusion extracellular to periplasm (CGLYtex)
   L-cysteinylglycine [extracellular space] <=> L-cysteinylglycine [periplasm]

105. L-cysteinylglycine transport via ABC system, periplasmatic (CGLYabcpp)
   ATP [cytosol] + L-cysteinylglycine [periplasm] + H2O [cytosol] => ADP [cytosol] + L-cysteinylglycine [cytosol] + H+ [cytosol] + phosphate [cytosol]

106. Chloramphenicol diffusion extracellular to periplasm (CHLPHNCLtex)
   Chloramphenicol [extracellular space] <=> Chloramphenicol [periplasm]

107. Cholate diffusion extracellular to periplasm (CHOLATEtex)
   Cholate [extracellular space] <=> Cholate [periplasm]

108. Citrate diffusion extracellular to periplasm (CITtex)
   Citrate [extracellular space] <=> Citrate [periplasm]

109. citrate transport in via proton symport, periplasmatic (CITt2pp)
   Citrate [periplasm] + H+ [periplasm] => Citrate [cytosol] + H+ [cytosol]

110. Citrate transport via succinate antiport, periplasmatic (CITt7pp)
   Citrate [periplasm] + Succinate [cytosol] <=> Citrate [cytosol] + Succinate [periplasm]

111. succinate transport via proton symport (2 H), periplasmatic (SUCCt2_2pp)
   2 H+ [periplasm] + Succinate [periplasm] => 2 H+ [cytosol] + Succinate [cytosol]

112. Succinate transport via diffusion, periplasmatic (SUCCtpp)
   Succinate [cytosol] <=> Succinate [periplasm]

113. Succintate transport via proton symport (3 H), periplasmatic (SUCCt2_3pp)
   3 H+ [periplasm] + Succinate [periplasm] => 3 H+ [cytosol] + Succinate [cytosol]

114. Succinate diffusion extracellular to periplasm (SUCCtex)
   Succinate [extracellular space] <=> Succinate [periplasm]

115. Chloride diffusion extracellular to periplasm (CLtex)
   Chloride [extracellular space] <=> Chloride [periplasm]

116. Major Facilitator(MFS) TCDB:2.A.1.14.6, periplasmatic (r2137pp)
   Chloride [periplasm] <=> Chloride [cytosol]

117. carbon dioxide diffusion extracellular to periplasm (CO2tex)
   CO2 [extracellular space] <=> CO2 [periplasm]

118. CO2 Transporter via Diffusion, periplasmatic (CO2tpp)
   CO2 [periplasm] <=> CO2 [cytosol]

119. Co2+ diffusion extracellular to periplasm (COBALT2tex)
   Co2+ [extracellular space] <=> Co2+ [periplasm]

120. cobalt transport in/out via permease (no H+), periplasmatic (COBALTt5pp)
   Co2+ [cytosol] <=> Co2+ [periplasm]

121. L-Carnitine diffusion extracellular to periplasm (CRNtex)
   L-Carnitine [extracellular space] <=> L-Carnitine [periplasm]

122. Carnitine/butyrobetaine antiporter, periplasmatic (CRNt7pp)
   L-Carnitine [periplasm] + gamma-butyrobetaine [cytosol] <=> L-Carnitine [cytosol] + gamma-butyrobetaine [periplasm]

123. gamma-butyrobetaine diffusion extracellular to periplasm (GBBTNtex)
   gamma-butyrobetaine [extracellular space] <=> gamma-butyrobetaine [periplasm]

124. cytosine diffusion extracellular to periplasm (CSNtex)
   cytosine [extracellular space] <=> cytosine [periplasm]

125. cytosine transport in via proton symport, periplasmatic (CSNt2pp)
   cytosine [periplasm] + H+ [periplasm] => cytosine [cytosol] + H+ [cytosol]

126. Cu2+ diffusion extracellular to periplasm (CU2tex)
   Cu2+ [extracellular space] <=> Cu2+ [periplasm]

127. Copper transport via ABC system, periplasmatic (Cuabcpp)
   ATP [cytosol] + Cu2+ [periplasm] + H2O [cytosol] => ADP [cytosol] + Cu2+ [cytosol] + H+ [cytosol] + phosphate [cytosol]

128. Copper export via ATPase, periplasmatic (Cut1pp)
   ATP [cytosol] + Cu2+ [cytosol] + H2O [cytosol] => ADP [cytosol] + Cu2+ [periplasm] + H+ [cytosol] + phosphate [cytosol]

129. L-cysteine diffusion extracellular to periplasm (CYS_Ltex)
   L-cysteine [extracellular space] <=> L-cysteine [periplasm]

130. L-cysteine reversible transport via proton symport, periplasmatic (CYSt2rpp)
   L-cysteine [periplasm] + H+ [periplasm] <=> L-cysteine [cytosol] + H+ [cytosol]

131. Cytidine diffusion extracellular to periplasm (CYTDtex)
   Cytidine [extracellular space] <=> Cytidine [periplasm]

132. Cytidine Transport in via Proton Symport, Reversible, periplasmatic (CYTDt2rpp)
   Cytidine [periplasm] + H+ [periplasm] <=> Cytidine [cytosol] + H+ [cytosol]

133. Clonazepam diffusion extracellular to periplasm (CZPtex)
   Clonazepam [extracellular space] <=> Clonazepam [periplasm]

134. 2-deoxyadenosine diffusion extracellular to periplasm (DAD_2tex)
   2-deoxyadenosine [extracellular space] <=> 2-deoxyadenosine [periplasm]

135. deoxyadenosine transport in via proton symport reversible, periplasmatic (DADNt2rpp)
   2-deoxyadenosine [periplasm] + H+ [periplasm] <=> 2-deoxyadenosine [cytosol] + H+ [cytosol]

136. deoxycholic acid diffusion extracellular to periplasm (DCHACtex)
   deoxycholic acid [extracellular space] <=> deoxycholic acid [periplasm]

137. Deoxycytidine diffusion extracellular to periplasm (DCYTtex)
   Deoxycytidine [extracellular space] <=> Deoxycytidine [periplasm]

138. deoxycytidine transport in via proton symport reversible, periplasmatic (DCYTt2rpp)
   Deoxycytidine [periplasm] + H+ [periplasm] <=> Deoxycytidine [cytosol] + H+ [cytosol]

139. Gemcitabine diffusion extracellular to periplasm (DFDCYTDtex)
   Gemcitabine [extracellular space] <=> Gemcitabine [periplasm]

140. Cytidine Deaminase (Gemcitabine), periplasmatic (DFDCYTDDepp)
   Gemcitabine + H2O + H+ => 2,2-Difluorodeoxyuridine + Ammonium  (periplasm)

141. 2,2-Difluorodeoxyuridine diffusion extracellular to periplasm (DFDURItex)
   2,2-Difluorodeoxyuridine [extracellular space] <=> 2,2-Difluorodeoxyuridine [periplasm]

142. glycochenodeoxycholate diffusion extracellular to periplasm (DGCHOLtex)
   glycochenodeoxycholate [extracellular space] <=> glycochenodeoxycholate [periplasm]

143. Deoxyguanosine diffusion extracellular to periplasm (DGSNtex)
   Deoxyguanosine [extracellular space] <=> Deoxyguanosine [periplasm]

144. deoxyguanosine transport in via proton symport, periplasmatic (DGSNt2pp)
   Deoxyguanosine [periplasm] + H+ [periplasm] => Deoxyguanosine [cytosol] + H+ [cytosol]

145. Deoxyinosine diffusion extracellular to periplasm (DINtex)
   Deoxyinosine [extracellular space] <=> Deoxyinosine [periplasm]

146. deoxyinosine transport in via proton symport, periplasmatic (DINSt2pp)
   Deoxyinosine [periplasm] + H+ [periplasm] => Deoxyinosine [cytosol] + H+ [cytosol]

147. Dimethyl sulfoxide diffusion extracellular to periplasm (DMSOtex)
   Dimethyl sulfoxide [extracellular space] <=> Dimethyl sulfoxide [periplasm]

148. Dimethyl sulfide diffusion extracellular to periplasm (DMStex)
   Dimethyl sulfide [extracellular space] <=> Dimethyl sulfide [periplasm]

149. 2-deoxy-D-ribose diffusion extracellular to periplasm (DRIBtex)
   2-deoxy-D-ribose [extracellular space] <=> 2-deoxy-D-ribose [periplasm]

150. Deoxyribose transport via ABC system, periplasmatic (DRIBabcpp)
   ATP [cytosol] + 2-deoxy-D-ribose [periplasm] + H2O [cytosol] => ADP [cytosol] + 2-deoxy-D-ribose [cytosol] + H+ [cytosol] + phosphate [cytosol]

151. Deoxyuridine diffusion extracellular to periplasm (DURItex)
   Deoxyuridine [extracellular space] <=> Deoxyuridine [periplasm]

152. deoxyuridine transport in via proton symport, periplasmatic (DURIt2pp)
   Deoxyuridine [periplasm] + H+ [periplasm] => Deoxyuridine [cytosol] + H+ [cytosol]

153. etha[c] diffusion extracellular to periplasm (ETHAtex)
   Ethanolamine [extracellular space] <=> Ethanolamine [periplasm]

154. Ethanolamine transport in via proton symport, periplasmatic (ETHAt2pp)
   Ethanolamine [periplasm] + H+ [periplasm] => Ethanolamine [cytosol] + H+ [cytosol]

155. ethanol diffusion extracellular to periplasm (ETOHtex)
   Ethanol [extracellular space] <=> Ethanol [periplasm]

156. ethanol reversible transport via proton symport, periplasmatic (ETOHt2rpp)
   Ethanol [periplasm] + H+ [periplasm] <=> Ethanol [cytosol] + H+ [cytosol]

157. 5-Fluorocytosine diffusion extracellular to periplasm (FCSNtex)
   5-Fluorocytosine [extracellular space] <=> 5-Fluorocytosine [periplasm]

158. 5-fluorocytosine transport via Faciliated Diffusion, periplasmatic (FCSNtpp)
   5-Fluorocytosine [periplasm] <=> 5-Fluorocytosine [cytosol]

159. Fe2+ diffusion extracellular to periplasm (FE2tex)
   Fe2+ [extracellular space] <=> Fe2+ [periplasm]

160. iron (II) transport via ABC system, periplasmatic (FE2abcpp)
   ATP [cytosol] + Fe2+ [periplasm] + H2O [cytosol] => ADP [cytosol] + Fe2+ [cytosol] + H+ [cytosol] + phosphate [cytosol]

161. Fe3+ diffusion extracellular to periplasm (FE3tex)
   Fe3+ [extracellular space] <=> Fe3+ [periplasm]

162. iron (III) transport via ABC system, periplasmatic (FE3abcpp), EC 3.6.3.30
   ATP [cytosol] + Fe3+ [periplasm] + H2O [cytosol] => ADP [cytosol] + Fe3+ [cytosol] + H+ [cytosol] + phosphate [cytosol]

163. Ferrichrome diffusion extracellular to periplasm (FECRMtex)
   Ferrichrome [extracellular space] <=> Ferrichrome [periplasm]

164. Ferrichrome transport via ABC module, periplasmatic (FECRMabcpp), EC 3.6.3.34
   ATP [cytosol] + Ferrichrome [periplasm] + H2O [cytosol] => ADP [cytosol] + Ferrichrome [cytosol] + H+ [cytosol] + phosphate [cytosol]

165. Formate diffusion extracellular to periplasm (FORtex)
   Formate [extracellular space] <=> Formate [periplasm]

166. formate transport in via proton symport, periplasmatic (FORt2rpp)
   Formate [periplasm] + H+ [periplasm] <=> Formate [cytosol] + H+ [cytosol]

167. D-Fructose diffusion extracellular to periplasm (FRUtex)
   D-Fructose [extracellular space] <=> D-Fructose [periplasm]

168. D-fructose transport via PEP:Pyr PTS, periplasmatic (FRUptspp)
   D-Fructose [periplasm] + Phosphoenolpyruvate [cytosol] => D-Fructose 1-phosphate [cytosol] + Pyruvate [cytosol]

169. L-Fucose 1-phosphate diffusion extracellular to periplasm (FUC1P_Ltex)
   L-Fucose 1-phosphate [extracellular space] <=> L-Fucose 1-phosphate [periplasm]

170. Fucose 1-phosphate transport via phosphate antiport, periplasmatic (F1PPtpp)
   L-Fucose 1-phosphate [periplasm] + 2 phosphate [cytosol] <=> L-Fucose 1-phosphate [cytosol] + 2 phosphate [periplasm]

171. L-fucose diffusion extracellular to periplasm (FUC_Ltex)
   L-fucose [extracellular space] <=> L-fucose [periplasm]

172. L-fucose transport via proton symport (2 per proton), periplasmatic (FUCt2_1pp)
   2 L-fucose [periplasm] + H+ [periplasm] <=> 2 L-fucose [cytosol] + H+ [cytosol]

173. Fumarate diffusion extracellular to periplasm (FUMtex)
   Fumarate [extracellular space] <=> Fumarate [periplasm]

174. Fumarate transport via proton symport (2 H), periplasmatic (FUMt2_2pp)
   Fumarate [periplasm] + 2 H+ [periplasm] => Fumarate [cytosol] + 2 H+ [cytosol]

175. fumarate reversible transport via symport, periplasmatic (FUMt2rpp)
   Fumarate [periplasm] + H+ [periplasm] <=> Fumarate [cytosol] + H+ [cytosol]

176. D-Glucose 6-phosphate diffusion extracellular to periplasm (G6Ptex)
   D-Glucose 6-phosphate [extracellular space] <=> D-Glucose 6-phosphate [periplasm]

177. Glucose-6-phosphate transport via phosphate antiport, periplasmatic (G6Pt6_2pp)
   D-Glucose 6-phosphate [periplasm] + 2 phosphate [cytosol] => D-Glucose 6-phosphate [cytosol] + 2 phosphate [periplasm]

178. D-Galactonate diffusion extracellular to periplasm (GALCTN_Dtex)
   D-Galactonate [extracellular space] <=> D-Galactonate [periplasm]

179. D-galactonate transport via proton symport, reversible, periplasmatic (GALCTNt2rpp)
   D-Galactonate [periplasm] + H+ [periplasm] <=> D-Galactonate [cytosol] + H+ [cytosol]

180. D-Galactarate diffusion extracellular to periplasm (GALCT_Dtex)
   D-Galactarate [extracellular space] <=> D-Galactarate [periplasm]

181. galactarate transport in via proton symport, periplasmatic (GALACtpp)
   D-Galactarate [periplasm] + H+ [periplasm] <=> D-Galactarate [cytosol] + H+ [cytosol]

182. galactitol diffusion extracellular to periplasm (GALTtex)
   galactitol [extracellular space] <=> galactitol [periplasm]

183. Galactitol transport via PEP:Pyr PTS, periplasmatic (GALTptspp)
   galactitol [periplasm] + Phosphoenolpyruvate [cytosol] => Galactitol 1-phosphate [cytosol] + Pyruvate [cytosol]

184. galacturonate transport in via proton symport, periplasmatic (GALURt2rpp)
   D-Galacturonate [cytosol] + H+ [cytosol] <=> D-Galacturonate [periplasm] + H+ [periplasm]

185. D-Galacturonate diffusion extracellular to periplasm (GALURtex)
   D-Galacturonate [extracellular space] <=> D-Galacturonate [periplasm]

186. D-Galactose diffusion extracellular to periplasm (GALtex)
   D-Galactose [extracellular space] <=> D-Galactose [periplasm]

187. D-galactose transport via ABC system, periplasmatic (GALabcpp), EC 3.6.3.17
   ATP [cytosol] + D-Galactose [periplasm] + H2O [cytosol] => ADP [cytosol] + D-Galactose [cytosol] + H+ [cytosol] + phosphate [cytosol]

188. D-Galactose Transport via Proton Symport, periplasmatic (GALt2_2pp)
   D-Galactose [periplasm] + 2 H+ [periplasm] <=> D-Galactose [cytosol] + 2 H+ [cytosol]

189. D-Glucosamine diffusion extracellular to periplasm (GAMtex)
   D-Glucosamine [extracellular space] <=> D-Glucosamine [periplasm]

190. D-glucosamine transport via PEP:Pyr PTS, periplasmatic (GAMptspp)
   D-Glucosamine [periplasm] + Phosphoenolpyruvate [cytosol] => D-Glucosamine 6-phosphate [cytosol] + Pyruvate [cytosol]

191. glucosamine transport (proton symport), periplasmatic (GAMt2rpp)
   D-Glucosamine [periplasm] + H+ [periplasm] <=> D-Glucosamine [cytosol] + H+ [cytosol]

192. glycolaldehyde diffusion extracellular to periplasm (GCALDtex)
   glycolaldehyde [extracellular space] <=> glycolaldehyde [periplasm]

193. Glycoaldehydye reversible transport, periplasmatic (GCALDtpp)
   glycolaldehyde [periplasm] <=> glycolaldehyde [cytosol]

194. Glycocholate diffusion extracellular to periplasm (GCHOLAtex)
   glycocholate [extracellular space] <=> glycocholate [periplasm]

195. D-gluconate diffusion extracellular to periplasm (GLCNtex)
   D-gluconate [extracellular space] <=> D-gluconate [periplasm]

196. D-gluconate transport via proton symport, reversible, periplasmatic (GLCNt2rpp)
   D-gluconate [periplasm] + H+ [periplasm] <=> D-gluconate [cytosol] + H+ [cytosol]

197. D-glucarate(2-) diffusion extracellular to periplasm (GLCRtex)
   D-glucarate(2-) [extracellular space] <=> D-glucarate(2-) [periplasm]

198. glucarate transport in via proton symport, periplasmatic (GLCRt2pp)
   D-glucarate(2-) [periplasm] + H+ [periplasm] <=> D-glucarate(2-) [cytosol] + H+ [cytosol]

199. D-glucuronate diffusion extracellular to periplasm (GLCURtex)
   D-glucuronate [extracellular space] <=> D-glucuronate [periplasm]

200. glucuronate transport in via proton symport, periplasmatic (GLCURt2rpp)
   D-glucuronate [periplasm] + H+ [periplasm] <=> D-glucuronate [cytosol] + H+ [cytosol]

201. D-glucose diffusion extracellular to periplasm (GLC_Dtex)
   D-glucose [extracellular space] <=> D-glucose [periplasm]

202. D-glucose transport via ABC system, periplasmatic (GLCabcpp), EC 3.6.3.17
   ATP [cytosol] + D-glucose [periplasm] + H2O [cytosol] => ADP [cytosol] + D-glucose [cytosol] + H+ [cytosol] + phosphate [cytosol]

203. D-glucose transport via PEP:Pyr PTS, periplasmatic (GLCptspp)
   D-glucose [periplasm] + Phosphoenolpyruvate [cytosol] => D-Glucose 6-phosphate [cytosol] + Pyruvate [cytosol]

204. D-glucose transport in via proton symport, periplasmatic (GLCt2pp)
   D-glucose [periplasm] + H+ [periplasm] => D-glucose [cytosol] + H+ [cytosol]

205. L-glutamine diffusion extracellular to periplasm (GLN_Ltex)
   L-glutamine [extracellular space] <=> L-glutamine [periplasm]

206. L-glutamine transport via ABC system, periplasmatic (GLNabcpp), EC 3.6.3.21
   ATP [cytosol] + L-glutamine [periplasm] + H2O [cytosol] => ADP [cytosol] + L-glutamine [cytosol] + H+ [cytosol] + phosphate [cytosol]

207. L-glutamate diffusion extracellular to periplasm (GLU_Ltex)
   L-glutamate [extracellular space] <=> L-glutamate [periplasm]

208. L-glutamate transport via ABC system, periplasmatic (GLUabcpp), EC 3.6.3.21
   ATP [cytosol] + L-glutamate [periplasm] + H2O [cytosol] => ADP [cytosol] + L-glutamate [cytosol] + H+ [cytosol] + phosphate [cytosol]

209. L-glutamate transport via proton symport, reversible, periplasmatic (GLUt2rpp)
   L-glutamate [periplasm] + H+ [periplasm] <=> L-glutamate [cytosol] + H+ [cytosol]

210. Major Facilitator (Mfs) Tcdb:2.A.18.6.3, periplasmatic (r1144pp)
   L-glutamate [periplasm] + Sodium [periplasm] => L-glutamate [cytosol] + Sodium [cytosol]

211. Glycyl-L-asparagine diffusion extracellular to periplasm (GLYASNtex)
   Glycyl-L-asparagine [extracellular space] <=> Glycyl-L-asparagine [periplasm]

212. Glycyl-L-asparagine transport via ABC system, periplasmatic (GLYASNabcpp)
   ATP [cytosol] + Glycyl-L-asparagine [periplasm] + H2O [cytosol] => ADP [cytosol] + Glycyl-L-asparagine [cytosol] + H+ [cytosol] + phosphate [cytosol]

213. Glycyl-L-aspartate diffusion extracellular to periplasm (GLYASPtex)
   Glycyl-L-aspartate [extracellular space] <=> Glycyl-L-aspartate [periplasm]

214. Glycyl-L-aspartate transport via ABC system, periplasmatic (GLYASPabcpp)
   ATP [cytosol] + Glycyl-L-aspartate [periplasm] + H2O [cytosol] => ADP [cytosol] + Glycyl-L-aspartate [cytosol] + H+ [cytosol] + phosphate [cytosol]

215. glycine betaine diffusion extracellular to periplasm (GLYBtex)
   glycine betaine [extracellular space] <=> glycine betaine [periplasm]

216. Glycine betaine transport via ABC system, periplasmatic (GLYBabcpp)
   ATP [cytosol] + glycine betaine [periplasm] + H2O [cytosol] => ADP [cytosol] + glycine betaine [cytosol] + H+ [cytosol] + phosphate [cytosol]

217. Glycerol 3-phosphate diffusion extracellular to periplasm (GLYC3Ptex)
   Glycerol 3-phosphate [extracellular space] <=> Glycerol 3-phosphate [periplasm]